Fatty Acid Degradation in Brachyspira pilosicoli P43 6 78
Subsystem of EMBL GEMs Brachyspira pilosicoli P43 6 78, a genome-scale metabolic model of Brachyspira pilosicoli P43 6 78. It holds 3 reactions and 3 genes.
The model file names no subsystems; reactions are grouped by the subsystem or pathway that their identifiers have in BiGG, VMH, KEGG or MetaCyc, so a group may be only a fragment of its pathway.

1. Acyl-CoA dehydrogenase (butanoyl-CoA), EC 1.3.99.2
   Crotonoyl-CoA + H+ + NADH -> Butanoyl-CoA + NAD+  (cytosol)
   Genes: WP_014933920.1

2. Acyl-CoA dehydrogenase (hexanoyl-CoA), EC 1.3.1.44
   H+ + Trans-Hex-2-enoyl-CoA + NADH -> Hexanoyl-CoA (n-C6:0CoA) + NAD+  (cytosol)
   Genes: WP_014933920.1

3. Fatty acid  CoA ligase  tetradecanoate
   ATP + CoA + Tetradecanoate (n-C14:0) -> AMP + Diphosphate + Tetradecanoyl-CoA (n-C14:0CoA)  (cytosol)
   Genes: WP_015274310.1 or WP_015274996.1

Genes: WP_014933920.1, WP_015274310.1, WP_015274996.1